Phenylalanine metabolism in Salmonella enterica subsp enterica serovar Dublin str SL1438
Subsystem of AGORA2 Salmonella enterica subsp enterica serovar Dublin str SL1438, a genome-scale metabolic model of Salmonella enterica subsp enterica serovar Dublin str SL1438, version 2.01. It holds 20 reactions and 33 genes.

1. 3-deoxy-D-arabino-heptulosonate 7-phosphate synthetase, EC 4.1.2.15
   D-Erythrose 4-phosphate + H2O + Phosphoenolpyruvate => 2-Dehydro-3-deoxy-D-arabino-heptonate 7-phosphate + phosphate  (cytosol)
   Genes: unknown genes and (SEEDSL_RS31350 or SEEDSL_RS40905 or SEEDSL_RS35000)

2. 3-dehydroquinate synthase, EC 4.2.3.4
   2-Dehydro-3-deoxy-D-arabino-heptonate 7-phosphate => 3-Dehydroquinate + phosphate  (cytosol)
   Genes: WP_000439824.1 or SEEDSL_RS46195

3. 3-dehydroquinate dehydratase, irreversible, EC 4.2.1.10
   3-Dehydroquinate => 3-Dehydroshikimate + H2O  (cytosol)
   Genes: SEEDSL_RS34945

4. shikimate dehydrogenase, EC 1.1.1.25
   3-Dehydroshikimate + H+ + NADPH <=> NADP+ + Shikimate  (cytosol)
   Genes: SEEDSL_RS40650 or SEEDSL_RS34940 or WP_000166716.1 or SEEDSL_RS36225 or WP_000451200.1 or WP_000383488.1

5. shikimate:NAD+ 3-oxidoreductase
   NAD+ + Shikimate <=> 3-Dehydroshikimate + H+ + NADH  (cytosol)
   Genes: WP_000383488.1

6. shikimate kinase, EC 2.7.1.71
   ATP + Shikimate => ADP + H+ + Shikimate 5-phosphate  (cytosol)
   Genes: 687915.3.3059_3.peg or 687915.3.4521_1.peg

7. 3-phosphoshikimate 1-carboxyvinyltransferase, EC 2.5.1.19
   Phosphoenolpyruvate + Shikimate 5-phosphate <=> 5-O-(1-Carboxyvinyl)-3-phosphoshikimate + phosphate  (cytosol)
   Genes: 687915.3.1657.peg

8. chorismate synthase, EC 4.2.3.5
   5-O-(1-Carboxyvinyl)-3-phosphoshikimate => chorismate + phosphate  (cytosol)
   Genes: 687915.3.4205.peg

9. chorismate mutase, EC 5.4.99.5
   chorismate => Prephenate  (cytosol)
   Genes: 687915.3.1269_10_23.peg or 687915.3.1271_10_13.peg

10. L-arogenate aminotransferase
   L-Arogenate + 2-Oxoglutarate <=> L-glutamate + Prephenate  (cytosol)
   Genes: SEEDSL_RS36445 or WP_000581213.1

11. Phenylalanine Transaminase, EC 2.6.1.1, 2.6.1.42, 2.6.1.5, 2.6.1.57, 2.6.1.58, 2.6.1.9
   2-Oxoglutarate + L-phenylalanine <=> L-glutamate + keto-phenylpyruvate  (cytosol)
   Genes: 687915.3.1012_21.peg or 687915.3.1160_21.peg or 687915.3.1636_21.peg or 687915.3.1672_21.peg or 687915.3.1864_21.peg or 687915.3.3928_20.peg or 687915.3.431_16.peg

12. L-arogenate:2-oxoglutarate aminotransferase, EC 2.6.1.57
   L-Arogenate + Oxaloacetate <=> L-aspartate + Prephenate  (cytosol)
   Genes: 687915.3.1012_21.peg or 687915.3.1160_21.peg or 687915.3.1636_21.peg or 687915.3.1672_21.peg or 687915.3.1864_21.peg or 687915.3.3928_20.peg or 687915.3.431_16.peg

13. prephenate dehydratase, EC 4.2.1.51
   H+ + Prephenate => CO2 + H2O + keto-phenylpyruvate  (cytosol)
   Genes: 687915.3.1271_10_13.peg

14. L-quinate:NADP+ 3-oxidoreductase
   NADP+ + Quinate <=> 3-Dehydroquinate + H+ + NADPH  (cytosol)
   Genes: WP_000383488.1

15. Quinate:NAD+ 5-oxidoreductase
   NAD+ + Quinate <=> 3-Dehydroquinate + H+ + NADH  (cytosol)
   Genes: WP_000383488.1

16. 2-hydroxy-6-ketonona-2,4-dienedioic acid hydrolase, EC 3.7.1.-
   H2O + 2-Hydroxy-6-oxonona-2,4-diene-1,9-dioate => H+ + 2-Oxopent-4-enoate + Succinate  (cytosol)
   Genes: SEEDSL_RS43295

17. 2-hydroxy-6-ketononotrienedioate hydrolase, EC 3.7.1.14
   H2O + 2-hydroxy-6-ketononatrienedioate => Fumarate + H+ + 2-Oxopent-4-enoate  (cytosol)
   Genes: SEEDSL_RS43295

18. L-Phenylalanine Carboxy-Lyase, EC 4.1.1.28, 4.1.1.53
   H+ + L-phenylalanine => CO2 + 2-phenylethanamine  (cytosol)
   Genes: SEEDSL_RS30140 or WP_001005548.1

19. Phenethylamine Oxidase, EC 1.4.3.21, 1.4.3.4, 1.4.3.6
   H2O + O2 + 2-phenylethanamine => Hydrogen peroxide + Ammonium + phenylacetaldehyde  (cytosol)
   Genes: WP_001094307.1

20. L-Phenylalanine ammonia-lyase
   L-phenylalanine <=> trans-Cinnamate + Ammonium  (cytosol)
   Genes: SEEDSL_RS28515 or WP_001095241.1